Gut microbiome atlas model msp_0409: Glycine, serine and threonine metabolism
Organism: Pyramidobacter piscolens (metagenomic species pangenome msp_0409)
16 reactions.
The model file names no subsystems; reactions are grouped by the subsystem or pathway that their identifiers have in BiGG, VMH, KEGG or MetaCyc, so a group may be only a fragment of its pathway.

1. Succinyl-CoA:glycine C-succinyl-transferase(decarboxylating) (rxn00274), EC 2.3.1.29, 2.3.1.37
   CoA + L-2-Amino-acetoacetate => Acetyl-CoA + Glycine  (cytosol)

2. L-Threonine acetaldehyde-lyase (rxn00541), EC 4.1.2.5
   Glycine + Acetaldehyde => L-Threonine  (cytosol)

3. 5,10-Methylenetetrahydrofolate:glycine hydroxymethyltransferase (rxn00692), EC 2.1.2.1
   H2O + Glycine + 5-10-Methylenetetrahydrofolate <=> L-Serine + Tetrahydrofolate  (cytosol)

4. L-serine ammonia-lyase (rxn00165), EC 4.2.1.13, 4.3.1.15, 4.3.1.17, 4.3.1.19
   L-Serine => NH3 + Pyruvate  (cytosol)

5. CDPdiacylglycerol:L-serine 3-O-phosphatidyltransferase (rxn06044), EC 2.7.8.8
   L-Serine + CDP-diacylglycerol => CMP + H+ + ps_BS  (cytosol)

6. S-aminomethyldihydrolipoylprotein:(6S)-tetrahydrofolate (rxn06600), EC 2.1.2.10
   Tetrahydrofolate + S-Aminomethyldihydrolipoylprotein <=> NH3 + 5-10-Methylenetetrahydrofolate + Dihydrolipolprotein  (cytosol)

7. dihydrolipoylprotein:NAD+ oxidoreductase (rxn06493), EC 1.8.1.4
   NAD + Dihydrolipolprotein <=> NADH + H+ + Lipoylprotein  (cytosol)

8. glycine:lipoylprotein oxidoreductase (decarboxylating and (rxn06377), EC 1.4.4.2
   Glycine + H+ + Lipoylprotein => CO2 + S-Aminomethyldihydrolipoylprotein  (cytosol)

9. ATP:L-aspartate 4-phosphotransferase (rxn00337), EC 2.7.2.4
   ATP + L-Aspartate + H+ <=> ADP + 4-Phospho-L-aspartate  (cytosol)

10. L-Aspartate-4-semialdehyde:NADP+ oxidoreductase (phosphorylating) (rxn01643), EC 1.2.1.11
   NADP + Phosphate + L-Aspartate4-semialdehyde <=> NADPH + 4-Phospho-L-aspartate  (cytosol)

11. Sarcosine:oxygen oxidoreductase (demethylating) (rxn00433), EC 1.5.3.1
   H2O + O2 + Sarcosine => H2O2 + Glycine + Formaldehyde  (cytosol)

12. L-Threonine:NAD+ oxidoreductase (rxn01068), EC 1.1.1.103
   NADH + H+ + L-2-Amino-acetoacetate => NAD + L-Threonine  (cytosol)

13. O-Phospho-L-homoserine phospho-lyase (adding water) (rxn01069), EC 4.2.3.1, 4.2.99.2
   H2O + O-Phospho-L-homoserine => Phosphate + H+ + L-Threonine  (cytosol)

14. 3-Phospho-D-glycerate:NAD+ 2-oxidoreductase (rxn01101), EC 1.1.1.95
   NADH + H+ + 3-Phosphonooxypyruvate => NAD + 3-Phosphoglycerate  (cytosol)

15. L-Allothreonine acetaldehyde-lyase (rxn04142), EC 4.1.2.5
   L-Allothreonine => Glycine + Acetaldehyde  (cytosol)

16. L-2,4-diaminobutanoate carboxy-lyase (rxn07465), EC 4.1.1.86
   H+ + L-2,4-Diaminobutyrate => CO2 + 1,3-Propanediamine  (cytosol)